# Metabolic pathways - Novosphingobium sp. THN1 (part 2 of 8)
KEGG pathway not01100
Organism: Novosphingobium sp. THN1 (Prokaryotes > Bacteria > Alphaproteobacteria > Novosphingobium)
Projected from a reference pathway through KEGG orthologs, so not all of it need apply to this organism.
Only part of this genome's gene assignments is listed here.

Ornithine biosynthesis, glutamate => ornithine (module M00028, complete in this genome):
4) N-Acetyl-L-glutamate 5-semialdehyde <=> N-Acetylornithine. N-Acetylornithine + 2-Oxoglutarate <=> N-Acetyl-L-glutamate 5-semialdehyde + L-Glutamate (R02283, EC 2.6.1.11). Catalysed by acetylornithine/N-succinyldiaminopimelate aminotransferase: C7W88_02015.
5) N-Acetylornithine <=> L-Ornithine. N-Acetylornithine + L-Glutamate <=> L-Ornithine + N-Acetyl-L-glutamate (R02282, EC 2.3.1.35). Catalysed by glutamate N-acetyltransferase / amino-acid N-acetyltransferase: C7W88_12635.

Glucuronate degradation, glucuronate => pyruvate + glyceraldehyde-3P (module M00061, complete in this genome):
1) D-Glucuronate <=> D-Fructuronate (R01482, EC 5.3.1.12). Catalysed by glucuronate isomerase: C7W88_18400, C7W88_19600.
2) D-Fructuronate <=> D-Mannonate. D-Mannonate + NAD+ <=> D-Fructuronate + NADH + H+ (R02454, EC 1.1.1.57). Catalysed by fructuronate reductase: C7W88_18405, C7W88_19605.
3) D-Mannonate <=> 2-Dehydro-3-deoxy-D-gluconate. D-Mannonate <=> 2-Dehydro-3-deoxy-D-gluconate + H2O (R05606, EC 4.2.1.8). Catalysed by mannonate dehydratase: C7W88_19550.
4) 2-Dehydro-3-deoxy-D-gluconate <=> 2-Dehydro-3-deoxy-6-phospho-D-gluconate. ATP + 2-Dehydro-3-deoxy-D-gluconate <=> ADP + 2-Dehydro-3-deoxy-6-phospho-D-gluconate (R01541, EC 2.7.1.45). Catalysed by 2-dehydro-3-deoxygluconokinase: C7W88_18365.
5) 2-Dehydro-3-deoxy-6-phospho-D-gluconate <=> Pyruvate + D-Glyceraldehyde 3-phosphate. 2-Dehydro-3-deoxy-6-phospho-D-gluconate <=> D-Glyceraldehyde 3-phosphate + Pyruvate (R05605, EC 4.1.2.14). Catalysed by 2-dehydro-3-deoxyphosphogluconate aldolase / (4S)-4-hydroxy-2-oxoglutarate aldolase: C7W88_15220.

Pentose phosphate pathway, non-oxidative phase, fructose-6P => ribose-5P (module M00007, complete in this genome):
1) D-Fructose 6-phosphate + D-Glyceraldehyde 3-phosphate <=> D-Erythrose 4-phosphate + D-Xylulose 5-phosphate (R01067, EC 2.2.1.1). Catalysed by transketolase: tkt (C7W88_13155).
2) D-Erythrose 4-phosphate + D-Fructose 6-phosphate <=> Sedoheptulose 7-phosphate + D-Glyceraldehyde 3-phosphate. Sedoheptulose 7-phosphate + D-Glyceraldehyde 3-phosphate <=> D-Erythrose 4-phosphate + D-Fructose 6-phosphate (R08575, EC 2.2.1.2). Catalysed by transaldolase: fsa (C7W88_14970).
3) Sedoheptulose 7-phosphate + D-Glyceraldehyde 3-phosphate <=> D-Ribose 5-phosphate + D-Xylulose 5-phosphate (R01641, EC 2.2.1.1). Catalysed by transketolase: tkt.
4) D-Xylulose 5-phosphate <=> D-Ribulose 5-phosphate. D-Ribulose 5-phosphate <=> D-Xylulose 5-phosphate (R01529, EC 5.1.3.1). Catalysed by ribulose-phosphate 3-epimerase: C7W88_05605.
5) D-Ribulose 5-phosphate <=> D-Ribose 5-phosphate. D-Ribose 5-phosphate <=> D-Ribulose 5-phosphate (R01056, EC 5.3.1.6). Catalysed by ribose 5-phosphate isomerase B: rpiB (C7W88_14165).

Coenzyme A biosynthesis, pantothenate => CoA (module M00120, complete in this genome):
1) Pantothenate <=> D-4'-Phosphopantothenate. ATP + Pantothenate <=> ADP + D-4'-Phosphopantothenate (R03018, EC 2.7.1.33). Catalysed by type III pantothenate kinase: C7W88_14405.
2) D-4'-Phosphopantothenate <=> (R)-4'-Phosphopantothenoyl-L-cysteine. CTP + D-4'-Phosphopantothenate + L-Cysteine <=> CMP + Diphosphate + (R)-4'-Phosphopantothenoyl-L-cysteine (R04231, EC 6.3.2.5). Catalysed by phosphopantothenoylcysteine decarboxylase / phosphopantothenate---cysteine ligase: coaBC (C7W88_07250).
3) (R)-4'-Phosphopantothenoyl-L-cysteine <=> Pantetheine 4'-phosphate. (R)-4'-Phosphopantothenoyl-L-cysteine <=> Pantetheine 4'-phosphate + CO2 (R03269, EC 4.1.1.36). Catalysed by phosphopantothenoylcysteine decarboxylase / phosphopantothenate---cysteine ligase: coaBC.
4) Pantetheine 4'-phosphate <=> Dephospho-CoA. ATP + Pantetheine 4'-phosphate <=> Diphosphate + Dephospho-CoA (R03035, EC 2.7.7.3). Catalysed by pantetheine-phosphate adenylyltransferase: C7W88_14230.
5) Dephospho-CoA <=> CoA. ATP + Dephospho-CoA <=> ADP + CoA (R00130, EC 2.7.1.24). Catalysed by dephospho-CoA kinase: C7W88_05560.

Biotin biosynthesis, pimeloyl-ACP/CoA => biotin (module M00123, complete in this genome):
1) Pimeloyl-[acyl-carrier protein] <=> 8-Amino-7-oxononanoate. Pimeloyl-[acyl-carrier protein] + L-Alanine <=> 8-Amino-7-oxononanoate + Acyl-carrier protein + CO2 (R10124, EC 2.3.1.47). Catalysed by 8-amino-7-oxononanoate synthase: C7W88_01985, C7W88_06925.
2) New starting compound: Pimeloyl-CoA <=> 8-Amino-7-oxononanoate. Pimeloyl-CoA + L-Alanine <=> 8-Amino-7-oxononanoate + CoA + CO2 (R03210, EC 2.3.1.47). Catalysed by 8-amino-7-oxononanoate synthase: C7W88_01985, C7W88_06925.
3) 8-Amino-7-oxononanoate <=> 7,8-Diaminononanoate. S-Adenosyl-L-methionine + 8-Amino-7-oxononanoate <=> S-Adenosyl-4-methylthio-2-oxobutanoate + 7,8-Diaminononanoate (R03231, EC 2.6.1.62). Catalysed by adenosylmethionine---8-amino-7-oxononanoate aminotransferase: C7W88_09340.
4) 7,8-Diaminononanoate <=> Dethiobiotin. ATP + 7,8-Diaminononanoate + CO2 <=> ADP + Orthophosphate + Dethiobiotin (R03182, EC 6.3.3.3). Catalysed by dethiobiotin synthetase: C7W88_06930.
5) Dethiobiotin <=> Biotin. Dethiobiotin + Sulfur donor + 2 S-Adenosyl-L-methionine + 2 e- + 2 H+ <=> Biotin + 2 L-Methionine + 2 5'-Deoxyadenosine (R01078, EC 2.8.1.6). Catalysed by biotin synthase: bioB (C7W88_06920).

Adenine ribonucleotide biosynthesis, IMP => ADP,ATP (module M00049, complete in this genome):
1) IMP <=> N6-(1,2-Dicarboxyethyl)-AMP. GTP + IMP + L-Aspartate <=> GDP + Orthophosphate + N6-(1,2-Dicarboxyethyl)-AMP (R01135, EC 6.3.4.4). Catalysed by adenylosuccinate synthase: C7W88_01775.
2) N6-(1,2-Dicarboxyethyl)-AMP <=> AMP. N6-(1,2-Dicarboxyethyl)-AMP <=> Fumarate + AMP (R01083, EC 4.3.2.2). Catalysed by adenylosuccinate lyase: C7W88_09145.
3) AMP <=> ADP. ATP + AMP <=> 2 ADP (R00127, EC 2.7.4.3). Catalysed by adenylate kinase: C7W88_08955.
4) ADP <=> ATP. ATP + NDP <=> ADP + Nucleoside triphosphate (R00331, EC 2.7.4.6). Catalysed by nucleoside-diphosphate kinase: C7W88_01625.

Entner-Doudoroff pathway, glucose-6P => glyceraldehyde-3P + pyruvate (module M00008, complete in this genome):
1) beta-D-Glucose 6-phosphate <=> D-Glucono-1,5-lactone 6-phosphate. beta-D-Glucose 6-phosphate + NADP+ <=> D-Glucono-1,5-lactone 6-phosphate + NADPH + H+ (R02736, EC 1.1.1.363, 1.1.1.49). Catalysed by glucose-6-phosphate 1-dehydrogenase: zwf (C7W88_12340).
2) D-Glucono-1,5-lactone 6-phosphate <=> 6-Phospho-D-gluconate. D-Glucono-1,5-lactone 6-phosphate + H2O <=> 6-Phospho-D-gluconate (R02035, EC 3.1.1.31). Catalysed by 6-phosphogluconolactonase: C7W88_12345.
3) 6-Phospho-D-gluconate <=> 2-Dehydro-3-deoxy-6-phospho-D-gluconate. 6-Phospho-D-gluconate <=> 2-Dehydro-3-deoxy-6-phospho-D-gluconate + H2O (R02036, EC 4.2.1.12). Catalysed by phosphogluconate dehydratase: C7W88_12350.
4) 2-Dehydro-3-deoxy-6-phospho-D-gluconate <=> D-Glyceraldehyde 3-phosphate + Pyruvate. Reaction R05605 (C7W88_15220), as in step 5 of module M00061.

Leucine biosynthesis, 2-oxoisovalerate => 2-oxoisocaproate (module M00432, complete in this genome):
1) 3-Methyl-2-oxobutanoic acid + Acetyl-CoA <=> alpha-Isopropylmalate. alpha-Isopropylmalate + CoA <=> Acetyl-CoA + 3-Methyl-2-oxobutanoic acid + H2O (R01213, EC 2.3.3.13). Catalysed by 2-isopropylmalate synthase: leuA (C7W88_14305).
2) alpha-Isopropylmalate => (2R,3S)-3-Isopropylmalate. alpha-Isopropylmalate <=> 2-Isopropylmaleate + H2O (R03968, EC 4.2.1.33). Catalysed by 3-isopropylmalate/(R)-2-methylmalate dehydratase large subunit: leuC (C7W88_10000), leuC (C7W88_19020), C7W88_19125; 3-isopropylmalate/(R)-2-methylmalate dehydratase small subunit: leuD (C7W88_10025), leuD (C7W88_19015), leuD (C7W88_19120). Then: (2R,3S)-3-Isopropylmalate <=> 2-Isopropylmaleate + H2O (R04001, EC 4.2.1.33). Catalysed by 3-isopropylmalate/(R)-2-methylmalate dehydratase large subunit: leuC, C7W88_19125; 3-isopropylmalate/(R)-2-methylmalate dehydratase small subunit: leuD.
3) (2R,3S)-3-Isopropylmalate <=> 4-Methyl-2-oxopentanoate. (2R,3S)-3-Isopropylmalate + NAD+ <=> (2S)-2-Isopropyl-3-oxosuccinate + NADH + H+ (R04426, EC 1.1.1.85). Catalysed by 3-isopropylmalate dehydrogenase: leuB (C7W88_03255). Then: 4-Methyl-2-oxopentanoate + CO2 <=> (2S)-2-Isopropyl-3-oxosuccinate (R01652). Non-enzymatic.

Fatty acid biosynthesis, initiation (module M00082, complete in this genome):
1) Acetyl-CoA <=> Malonyl-CoA. ATP + Acetyl-CoA + HCO3- <=> ADP + Orthophosphate + Malonyl-CoA (R00742, EC 6.4.1.2). Catalysed by acetyl-CoA carboxylase, biotin carboxylase subunit: accC (C7W88_13730); acetyl-CoA carboxylase carboxyl transferase subunit alpha: C7W88_12390; acetyl-CoA carboxylase carboxyl transferase subunit beta: C7W88_09090; acetyl-CoA carboxylase biotin carboxyl carrier protein: C7W88_12180, C7W88_13725.
2) Malonyl-CoA <=> Malonyl-[acyl-carrier protein]. Malonyl-CoA + Acyl-carrier protein <=> CoA + Malonyl-[acyl-carrier protein] (R01626, EC 2.3.1.39). Catalysed by [acyl-carrier-protein] S-malonyltransferase: C7W88_00890, fabD (C7W88_10595).
3) From the substrate of step 1: Acetyl-CoA <=> Acetyl-[acyl-carrier protein]. Reaction R01624.
4) Acetyl-[acyl-carrier protein] + Malonyl-[acyl-carrier protein] <=> Acetoacetyl-[acp]. Reaction R04355 (fabF), as in step 1 of module M00083.
- Alternative to steps 3-4: Acetyl-CoA + Malonyl-[acyl-carrier protein] <=> Acetoacetyl-[acp]. Acetyl-CoA + Malonyl-[acyl-carrier protein] <=> Acetoacetyl-[acp] + CoA + CO2 (R10707, EC 2.3.1.180). Catalysed by 3-oxoacyl-[acyl-carrier-protein] synthase III: C7W88_14815, C7W88_20315.

Lipoic acid biosynthesis, plants and bacteria, octanoyl-ACP => dihydrolipoyl-E2/H (module M00881, complete in this genome):
1) Octanoyl-[acp] <=> [Lipoyl-carrier protein E2]-N6-octanoyl-L-lysine. Octanoyl-[acp] + Lipoyl-carrier protein E2 <=> [Lipoyl-carrier protein E2]-N6-octanoyl-L-lysine + Acyl-carrier protein (R12427, EC 2.3.1.181). Catalysed by lipoyl(octanoyl) transferase: C7W88_05665.
2) [Lipoyl-carrier protein E2]-N6-octanoyl-L-lysine <=> Enzyme N6-(dihydrolipoyl)lysine. [Lipoyl-carrier protein E2]-N6-octanoyl-L-lysine + [Fe-S] cluster scaffold protein carrying a [4Fe-4S]2+ cluster + 2 S-Adenosyl-L-methionine + 2 Reduced [2Fe-2S] ferredoxin + 8 H+ <=> Enzyme N6-(dihydrolipoyl)lysine + [Fe-S] cluster scaffold protein + 2 Hydrogen sulfide + 4 Fe2+ + 2 L-Methionine + 2 5'-Deoxyadenosine + 2 Oxidized [2Fe-2S] ferredoxin (R12423, EC 2.8.1.8). Catalysed by lipoyl synthase: lipA (C7W88_13405).
3) From the substrate of step 1: Octanoyl-[acp] <=> [Glycine cleavage system H]-N6-octanoyl-L-lysine. Octanoyl-[acp] + Glycine cleavage system H <=> [Glycine cleavage system H]-N6-octanoyl-L-lysine + Acyl-carrier protein (R12428, EC 2.3.1.181). Catalysed by lipoyl(octanoyl) transferase: C7W88_05665.
4) [Glycine cleavage system H]-N6-octanoyl-L-lysine <=> Dihydrolipoylprotein. [Glycine cleavage system H]-N6-octanoyl-L-lysine + [Fe-S] cluster scaffold protein carrying a [4Fe-4S]2+ cluster + 2 S-Adenosyl-L-methionine + 2 Reduced [2Fe-2S] ferredoxin + 8 H+ <=> Dihydrolipoylprotein + [Fe-S] cluster scaffold protein + 2 Hydrogen sulfide + 4 Fe2+ + 2 L-Methionine + 2 5'-Deoxyadenosine + 2 Oxidized [2Fe-2S] ferredoxin (R12424, EC 2.8.1.8). Catalysed by lipoyl synthase: lipA.

Zeaxanthin biosynthesis, lycopene => beta-carotene => zeaxanthin (module M01045, complete in this genome):
1) Lycopene <=> gamma-Carotene (R05341, EC 5.5.1.19). Catalysed by lycopene beta-cyclase: crtY (C7W88_11885).
2) gamma-Carotene <=> beta-Carotene (R03824, EC 5.5.1.19). Catalysed by lycopene beta-cyclase: crtY.
3) beta-Carotene => beta-Cryptoxanthin. beta-Carotene + 2 Reduced ferredoxin + H+ + Oxygen <=> beta-Cryptoxanthin + 2 Oxidized ferredoxin + H2O (R07558, EC 1.14.15.24). Catalysed by beta-carotene 3-hydroxylase: C7W88_09990.
4) beta-Cryptoxanthin => Zeaxanthin. beta-Cryptoxanthin + 2 Reduced ferredoxin + H+ + Oxygen <=> Zeaxanthin + 2 Oxidized ferredoxin + H2O (R07559, EC 1.14.15.24). Catalysed by beta-carotene 3-hydroxylase: C7W88_09990.

Tyrosine biosynthesis, chorismate => arogenate => tyrosine (module M00040, complete in this genome):
1) Chorismate <=> Prephenate (R01715, EC 5.4.99.5). Catalysed by chorismate mutase: C7W88_10195.
2) Prephenate <=> L-Arogenate. Oxaloacetate + L-Arogenate <=> L-Aspartate + Prephenate (R01731, EC 2.6.1.57). Catalysed by aromatic-amino-acid transaminase: C7W88_08180.
3) L-Arogenate <=> L-Tyrosine. L-Arogenate + NAD+ <=> L-Tyrosine + CO2 + NADH + H+ (R00732, EC 1.3.1.43). Catalysed by cyclohexadieny/prephenate dehydrogenase: C7W88_07015.

Propanoyl-CoA metabolism, propanoyl-CoA => succinyl-CoA (module M00741, complete in this genome):
1) Propanoyl-CoA <=> (S)-Methylmalonyl-CoA. ATP + Propanoyl-CoA + HCO3- <=> ADP + Orthophosphate + (S)-Methylmalonyl-CoA (R01859, EC 6.4.1.3). Catalysed by propionyl-CoA carboxylase alpha subunit: C7W88_08290; propionyl-CoA carboxylase beta subunit: C7W88_08265.
2) (S)-Methylmalonyl-CoA <=> (R)-Methylmalonyl-CoA. (R)-Methylmalonyl-CoA <=> (S)-Methylmalonyl-CoA (R02765, EC 5.1.99.1). Catalysed by methylmalonyl-CoA/ethylmalonyl-CoA epimerase: mce (C7W88_08275).
3) (R)-Methylmalonyl-CoA <=> Succinyl-CoA (R00833, EC 5.4.99.2). Catalysed by methylmalonyl-CoA mutase: C7W88_08280.

Betaine biosynthesis, choline => betaine (module M00555, complete in this genome):
1) Choline <=> Betaine aldehyde. Choline + Acceptor <=> Betaine aldehyde + Reduced acceptor (R01025, EC 1.1.99.1). Catalysed by choline dehydrogenase: C7W88_16555.
2) Betaine aldehyde <=> Betaine. Betaine aldehyde + NAD+ + H2O <=> Betaine + NADH + 2 H+ (R02565, EC 1.2.1.8). Catalysed by betaine-aldehyde dehydrogenase: C7W88_16340. Alternatively: Betaine aldehyde + NADP+ + H2O <=> Betaine + NADPH + 2 H+ (R02566, EC 1.2.1.8). Catalysed by betaine-aldehyde dehydrogenase: C7W88_16340.

Pyruvate oxidation, pyruvate => acetyl-CoA (module M00307, complete in this genome):
1) Pyruvate + Thiamin diphosphate => 2-(alpha-Hydroxyethyl)thiamine diphosphate. Pyruvate + Thiamin diphosphate <=> 2-(alpha-Hydroxyethyl)thiamine diphosphate + CO2 (R00014, EC 1.2.4.1, 2.2.1.6). Catalysed by pyruvate dehydrogenase E1 component subunit alpha: pdhA (C7W88_12425); pyruvate dehydrogenase E1 component subunit beta: C7W88_12430; acetolactate synthase I/II/III large subunit: C7W88_08065, ilvB, C7W88_14885, C7W88_18275; acetolactate synthase I/III small subunit: C7W88_14280.
2) 2-(alpha-Hydroxyethyl)thiamine diphosphate + Enzyme N6-(lipoyl)lysine <=> [Dihydrolipoyllysine-residue acetyltransferase] S-acetyldihydrolipoyllysine + Thiamin diphosphate (R03270, EC 1.2.4.1). Catalysed by pyruvate dehydrogenase E1 component subunit alpha: pdhA; pyruvate dehydrogenase E1 component subunit beta: C7W88_12430.
3) [Dihydrolipoyllysine-residue acetyltransferase] S-acetyldihydrolipoyllysine => Acetyl-CoA + Enzyme N6-(dihydrolipoyl)lysine. Acetyl-CoA + Enzyme N6-(dihydrolipoyl)lysine <=> CoA + [Dihydrolipoyllysine-residue acetyltransferase] S-acetyldihydrolipoyllysine (R02569, EC 2.3.1.12). Catalysed by pyruvate dehydrogenase E2 component (dihydrolipoyllysine-residue acetyltransferase): C7W88_13275, C7W88_19315.
- Alternative to steps 1-3: Pyruvate <=> Acetyl-CoA. Pyruvate + CoA + NAD+ <=> Acetyl-CoA + CO2 + NADH + H+ (R00209, EC 1.2.1.104). Catalysed by pyruvate dehydrogenase E1 component subunit alpha: pdhA; pyruvate dehydrogenase E1 component subunit beta: C7W88_12430; dihydrolipoyl dehydrogenase: lpdA; pyruvate dehydrogenase E2 component (dihydrolipoyllysine-residue acetyltransferase): C7W88_13275, C7W88_19315. Alternatively: 2 Reduced ferredoxin + Acetyl-CoA + CO2 + 2 H+ <=> 2 Oxidized ferredoxin + Pyruvate + CoA (R01196, EC 1.2.7.11). Catalysed by 2-oxoglutarate/2-oxoacid ferredoxin oxidoreductase subunit beta: C7W88_11605.
4) Enzyme N6-(dihydrolipoyl)lysine <=> Enzyme N6-(lipoyl)lysine. Reaction R07618 (lpdA), as in step 3 of module M00011.

Phosphatidylethanolamine (PE) biosynthesis, PA => PS => PE (module M00093, complete in this genome):
1) Phosphatidate <=> CDP-diacylglycerol. CTP + Phosphatidate <=> Diphosphate + CDP-diacylglycerol (R01799, EC 2.7.7.41). Catalysed by phosphatidate cytidylyltransferase: C7W88_10320.
2) CDP-diacylglycerol <=> Phosphatidylserine. CDP-diacylglycerol + L-Serine <=> CMP + Phosphatidylserine (R01800, EC 2.7.8.8). Catalysed by CDP-diacylglycerol---serine O-phosphatidyltransferase: C7W88_10285.
3) Phosphatidylserine <=> Phosphatidylethanolamine. Phosphatidylserine <=> Phosphatidylethanolamine + CO2 (R02055, EC 4.1.1.65). Catalysed by phosphatidylserine decarboxylase: C7W88_10280.

Arginine biosynthesis, ornithine => arginine (module M00844, complete in this genome):
1) Carbamoyl phosphate + L-Ornithine <=> L-Citrulline. Carbamoyl phosphate + L-Ornithine <=> Orthophosphate + L-Citrulline (R01398, EC 2.1.3.3). Catalysed by ornithine carbamoyltransferase: argF (C7W88_02020).
2) L-Citrulline + L-Aspartate <=> N-(L-Arginino)succinate. ATP + L-Citrulline + L-Aspartate <=> AMP + Diphosphate + N-(L-Arginino)succinate (R01954, EC 6.3.4.5). Catalysed by argininosuccinate synthase: C7W88_15345.
3) N-(L-Arginino)succinate <=> L-Arginine + Fumarate. N-(L-Arginino)succinate <=> Fumarate + L-Arginine (R01086, EC 4.3.2.1). Catalysed by argininosuccinate lyase: argH (C7W88_03345).

GDP-Man biosynthesis, Fru-6P => GDP-Man (module M01000, complete in this genome):
1) D-Fructose 6-phosphate <=> D-Mannose 6-phosphate. D-Mannose 6-phosphate <=> D-Fructose 6-phosphate (R00772, EC 5.3.1.8). Catalysed by mannose-6-phosphate isomerase: C7W88_03380.
2) D-Mannose 6-phosphate <=> D-Mannose 1-phosphate (R01818, EC 5.4.2.8). Catalysed by phosphomannomutase: C7W88_06190, C7W88_21065.
3) D-Mannose 1-phosphate <=> GDP-mannose. GTP + D-Mannose 1-phosphate <=> Diphosphate + GDP-mannose (R00885, EC 2.7.7.13). Catalysed by mannose-1-phosphate guanylyltransferase: C7W88_03385.

Glutathione biosynthesis, glutamate => glutathione (module M00118, complete in this genome):
1) L-Glutamate <=> gamma-L-Glutamyl-L-cysteine. ATP + L-Glutamate + L-Cysteine <=> ADP + Orthophosphate + gamma-L-Glutamyl-L-cysteine (R00894, EC 6.3.2.2). Catalysed by glutamate---cysteine ligase: C7W88_01355.
2) gamma-L-Glutamyl-L-cysteine <=> Glutathione. ATP + gamma-L-Glutamyl-L-cysteine + Glycine <=> ADP + Orthophosphate + Glutathione (R00497, EC 6.3.2.3). Catalysed by glutathione synthase: C7W88_13745.

Assimilatory nitrate reduction, nitrate => ammonia (module M00531, complete in this genome):
1) Nitrate <=> Nitrite. Reaction R00791 or R00794 or R00796 or R00798.
2) Nitrite <=> Ammonia. Ammonia + 3 NAD+ + 2 H2O <=> Nitrite + 3 NADH + 3 H+ (R00787, EC 1.7.1.4). Catalysed by nitrite reductase [NAD(P)H] small subunit: nirD (C7W88_17795); nitrite reductase [NAD(P)H] large subunit: C7W88_17800. Alternatively: Ammonia + 3 NADP+ + 2 H2O <=> Nitrite + 3 NADPH + 3 H+ (R00789, EC 1.7.1.4). Catalysed by nitrite reductase [NAD(P)H] small subunit: nirD; nitrite reductase [NAD(P)H] large subunit: C7W88_17800.

CAM (Crassulacean acid metabolism), light (module M00169, complete in this genome):
1) (S)-Malate <=> Pyruvate + CO2. (S)-Malate + NADP+ <=> Pyruvate + CO2 + NADPH + H+ (R00216, EC 1.1.1.40). Catalysed by malate dehydrogenase (oxaloacetate-decarboxylating)(NADP+): C7W88_04255.
2) Pyruvate <=> Phosphoenolpyruvate. ATP + Pyruvate + Orthophosphate <=> AMP + Phosphoenolpyruvate + Diphosphate (R00206, EC 2.7.9.1). Catalysed by pyruvate, orthophosphate dikinase: C7W88_13905.

UDP-ManNAcA biosynthesis, UDP-GlcNAc => UDP-ManNAcA (module M01014, complete in this genome):
1) UDP-N-acetyl-alpha-D-glucosamine <=> UDP-N-acetyl-D-mannosamine (R00420, EC 5.1.3.14). Catalysed by UDP-N-acetylglucosamine 2-epimerase (non-hydrolysing): C7W88_02735.
2) UDP-N-acetyl-D-mannosamine <=> UDP-N-acetyl-D-mannosaminouronate. UDP-N-acetyl-D-mannosamine + 2 NAD+ + H2O <=> UDP-N-acetyl-D-mannosaminouronate + 2 NADH + 2 H+ (R03317, EC 1.1.1.336). Catalysed by UDP-N-acetyl-D-mannosaminuronic acid dehydrogenase: C7W88_02740.

De novo purine biosynthesis, PRPP + glutamine => IMP (module M00048, partly present):
1) 5-Phospho-alpha-D-ribose 1-diphosphate + L-Glutamine <=> 5-Phosphoribosylamine. 5-Phosphoribosylamine + Diphosphate + L-Glutamate <=> L-Glutamine + 5-Phospho-alpha-D-ribose 1-diphosphate + H2O (R01072, EC 2.4.2.14). Catalysed by amidophosphoribosyltransferase: C7W88_11640.
2) 5-Phosphoribosylamine <=> 5'-Phosphoribosylglycinamide. ATP + 5-Phosphoribosylamine + Glycine <=> ADP + Orthophosphate + 5'-Phosphoribosylglycinamide (R04144, EC 6.3.4.13). Catalysed by phosphoribosylamine---glycine ligase: C7W88_05240.
3) 5'-Phosphoribosylglycinamide <=> 5'-Phosphoribosyl-N-formylglycinamide. 10-Formyltetrahydrofolate + 5'-Phosphoribosylglycinamide <=> Tetrahydrofolate + 5'-Phosphoribosyl-N-formylglycinamide (R04325, EC 2.1.2.2). Catalysed by phosphoribosylglycinamide formyltransferase 1: C7W88_01600.
4) 5'-Phosphoribosyl-N-formylglycinamide <=> 2-(Formamido)-N1-(5'-phosphoribosyl)acetamidine. ATP + 5'-Phosphoribosyl-N-formylglycinamide + L-Glutamine + H2O <=> ADP + Orthophosphate + 2-(Formamido)-N1-(5'-phosphoribosyl)acetamidine + L-Glutamate (R04463, EC 6.3.5.3). Catalysed by phosphoribosylformylglycinamidine synthase subunit PurS: C7W88_00940; phosphoribosylformylglycinamidine synthase subunit PurL: C7W88_14250.
5) 2-(Formamido)-N1-(5'-phosphoribosyl)acetamidine <=> Aminoimidazole ribotide. ATP + 2-(Formamido)-N1-(5'-phosphoribosyl)acetamidine <=> ADP + Orthophosphate + Aminoimidazole ribotide (R04208, EC 6.3.3.1). Catalysed by phosphoribosylformylglycinamidine cyclo-ligase: C7W88_01595.
6) Aminoimidazole ribotide <=> 5-Carboxyamino-1-(5-phospho-D-ribosyl)imidazole. ATP + Aminoimidazole ribotide + HCO3- <=> ADP + Orthophosphate + 5-Carboxyamino-1-(5-phospho-D-ribosyl)imidazole (R07404, EC 6.3.4.18). Catalysed by 5-(carboxyamino)imidazole ribonucleotide synthase: C7W88_04075.
7) 5-Carboxyamino-1-(5-phospho-D-ribosyl)imidazole <=> 1-(5-Phospho-D-ribosyl)-5-amino-4-imidazolecarboxylate (R07405, EC 5.4.99.18). Catalysed by 5-(carboxyamino)imidazole ribonucleotide mutase: purE (C7W88_04080).
8) 1-(5-Phospho-D-ribosyl)-5-amino-4-imidazolecarboxylate <=> 1-(5'-Phosphoribosyl)-5-amino-4-(N-succinocarboxamide)-imidazole. ATP + 1-(5-Phospho-D-ribosyl)-5-amino-4-imidazolecarboxylate + L-Aspartate <=> ADP + Orthophosphate + 1-(5'-Phosphoribosyl)-5-amino-4-(N-succinocarboxamide)-imidazole (R04591, EC 6.3.2.6). Catalysed by phosphoribosylaminoimidazole-succinocarboxamide synthase: C7W88_00915.
9) 1-(5'-Phosphoribosyl)-5-amino-4-(N-succinocarboxamide)-imidazole <=> 1-(5'-Phosphoribosyl)-5-amino-4-imidazolecarboxamide. 1-(5'-Phosphoribosyl)-5-amino-4-(N-succinocarboxamide)-imidazole <=> Fumarate + 1-(5'-Phosphoribosyl)-5-amino-4-imidazolecarboxamide (R04559, EC 4.3.2.2). Catalysed by adenylosuccinate lyase: C7W88_09145.
10) 1-(5'-Phosphoribosyl)-5-amino-4-imidazolecarboxamide <=> 1-(5'-Phosphoribosyl)-5-formamido-4-imidazolecarboxamide. 10-Formyltetrahydrofolate + 1-(5'-Phosphoribosyl)-5-amino-4-imidazolecarboxamide <=> Tetrahydrofolate + 1-(5'-Phosphoribosyl)-5-formamido-4-imidazolecarboxamide (R04560, EC 2.1.2.3). Catalysed by phosphoribosylaminoimidazolecarboxamide formyltransferase / IMP cyclohydrolase: purH (C7W88_05595).
11) 1-(5'-Phosphoribosyl)-5-formamido-4-imidazolecarboxamide <=> IMP. IMP + H2O <=> 1-(5'-Phosphoribosyl)-5-formamido-4-imidazolecarboxamide (R01127, EC 3.5.4.10). Catalysed by phosphoribosylaminoimidazolecarboxamide formyltransferase / IMP cyclohydrolase: purH.

Reductive pentose phosphate cycle (Calvin cycle) (module M00165, partly present):
1) CO2 + D-Ribulose 1,5-bisphosphate <=> 3-Phospho-D-glycerate. Reaction R00024.
2) 3-Phospho-D-glycerate <=> 3-Phospho-D-glyceroyl phosphate. ATP + 3-Phospho-D-glycerate <=> ADP + 3-Phospho-D-glyceroyl phosphate (R01512, EC 2.7.2.3). Catalysed by phosphoglycerate kinase: pgk (C7W88_13170).
3) 3-Phospho-D-glyceroyl phosphate <=> D-Glyceraldehyde 3-phosphate. D-Glyceraldehyde 3-phosphate + Orthophosphate + NAD+ <=> 3-Phospho-D-glyceroyl phosphate + NADH + H+ (R01061, EC 1.2.1.12). Catalysed by glyceraldehyde 3-phosphate dehydrogenase (phosphorylating): gap (C7W88_13160).
4) D-Glyceraldehyde 3-phosphate <=> Glycerone phosphate. Reaction R01015.
5) D-Glyceraldehyde 3-phosphate + Glycerone phosphate <=> D-Fructose 1,6-bisphosphate. D-Fructose 1,6-bisphosphate <=> Glycerone phosphate + D-Glyceraldehyde 3-phosphate (R01068, EC 4.1.2.13). Catalysed by fructose-bisphosphate aldolase, class I: C7W88_13175.
6) D-Fructose 1,6-bisphosphate <=> D-Fructose 6-phosphate. D-Fructose 1,6-bisphosphate + H2O <=> D-Fructose 6-phosphate + Orthophosphate (R00762, EC 3.1.3.11). Catalysed by fructose-1,6-bisphosphatase II / sedoheptulose-1,7-bisphosphatase: glpX (C7W88_06035).
7) D-Fructose 6-phosphate + D-Glyceraldehyde 3-phosphate <=> D-Erythrose 4-phosphate + D-Xylulose 5-phosphate. Reaction R01067 (tkt), as in step 1 of module M00007.
8) D-Erythrose 4-phosphate + Glycerone phosphate <=> Sedoheptulose 1,7-bisphosphate. Sedoheptulose 1,7-bisphosphate <=> Glycerone phosphate + D-Erythrose 4-phosphate (R01829, EC 4.1.2.13). Catalysed by fructose-bisphosphate aldolase, class I: C7W88_13175.
9) From the product of step 7: D-Erythrose 4-phosphate + D-Fructose 6-phosphate <=> Sedoheptulose 7-phosphate + D-Glyceraldehyde 3-phosphate. Reaction R08575 (fsa), as in step 2 of module M00007.
10) From the product of step 8: Sedoheptulose 1,7-bisphosphate <=> Sedoheptulose 7-phosphate. Sedoheptulose 1,7-bisphosphate + H2O <=> Sedoheptulose 7-phosphate + Orthophosphate (R01845, EC 3.1.3.11, 3.1.3.37). Catalysed by fructose-1,6-bisphosphatase II / sedoheptulose-1,7-bisphosphatase: glpX.
11) Sedoheptulose 7-phosphate + D-Glyceraldehyde 3-phosphate <=> D-Ribose 5-phosphate + D-Xylulose 5-phosphate. Reaction R01641 (tkt), as in step 3 of module M00007.
12) D-Ribose 5-phosphate <=> D-Ribulose 5-phosphate. Reaction R01056 (rpiB), as in step 5 of module M00007.
13) From the product of step 11: D-Xylulose 5-phosphate <=> D-Ribulose 5-phosphate. Reaction R01529 (C7W88_05605), as in step 4 of module M00007.
14) D-Ribulose 5-phosphate <=> D-Ribulose 1,5-bisphosphate. Reaction R01523.

Tetrahydrofolate biosynthesis, GTP => THF (module M00126, partly present):
1) GTP <=> Formamidopyrimidine nucleoside triphosphate. GTP + H2O <=> Formamidopyrimidine nucleoside triphosphate (R00428, EC 3.5.4.16). Catalysed by GTP cyclohydrolase IA: folE (C7W88_08715), folE (C7W88_12570), folE (C7W88_20375).
2) Formamidopyrimidine nucleoside triphosphate <=> 2,5-Diaminopyrimidine nucleoside triphosphate. Formamidopyrimidine nucleoside triphosphate + H2O <=> 2,5-Diaminopyrimidine nucleoside triphosphate + Formate (R05046, EC 3.5.4.16). Catalysed by GTP cyclohydrolase IA: folE.
3) 2,5-Diaminopyrimidine nucleoside triphosphate <=> 2,5-Diamino-6-(5'-triphosphoryl-3',4'-trihydroxy-2'-oxopentyl)-amino-4-oxopyrimidine (R05048, EC 3.5.4.16). Catalysed by GTP cyclohydrolase IA: folE.
4) 2,5-Diamino-6-(5'-triphosphoryl-3',4'-trihydroxy-2'-oxopentyl)-amino-4-oxopyrimidine <=> 7,8-Dihydroneopterin 3'-triphosphate. 7,8-Dihydroneopterin 3'-triphosphate + H2O <=> 2,5-Diamino-6-(5'-triphosphoryl-3',4'-trihydroxy-2'-oxopentyl)-amino-4-oxopyrimidine (R04639, EC 3.5.4.16). Catalysed by GTP cyclohydrolase IA: folE.
5) 7,8-Dihydroneopterin 3'-triphosphate <=> Dihydroneopterin phosphate. Reaction R04638.
6) Dihydroneopterin phosphate <=> 7,8-Dihydroneopterin. Reaction R04621.
- Alternative to steps 5-6: 7,8-Dihydroneopterin 3'-triphosphate <=> 7,8-Dihydroneopterin. 7,8-Dihydroneopterin 3'-triphosphate + 3 H2O <=> 7,8-Dihydroneopterin + 3 Orthophosphate (R04620, EC 3.1.3.1). Catalysed by alkaline phosphatase D: C7W88_21725.
7) 7,8-Dihydroneopterin <=> 6-(Hydroxymethyl)-7,8-dihydropterin. Reaction R03504.
8) 6-(Hydroxymethyl)-7,8-dihydropterin <=> 6-Hydroxymethyl-7,8-dihydropterin diphosphate. Reaction R03503.
9) From the product of step 7: 6-(Hydroxymethyl)-7,8-dihydropterin <=> Dihydropteroate. 6-(Hydroxymethyl)-7,8-dihydropterin + 4-Aminobenzoate <=> Dihydropteroate + H2O (R03066, EC 2.5.1.15). Catalysed by dihydropteroate synthase: folP (C7W88_12040).
10) From the product of step 8: 6-Hydroxymethyl-7,8-dihydropterin diphosphate <=> Dihydropteroate. 6-Hydroxymethyl-7,8-dihydropterin diphosphate + 4-Aminobenzoate <=> Diphosphate + Dihydropteroate (R03067, EC 2.5.1.15). Catalysed by dihydropteroate synthase: folP.
11) Dihydropteroate <=> Dihydrofolate. ATP + Dihydropteroate + L-Glutamate <=> ADP + Orthophosphate + Dihydrofolate (R02237, EC 6.3.2.12, 6.3.2.17). Catalysed by dihydrofolate synthase / folylpolyglutamate synthase: C7W88_09085.
12) Dihydrofolate <=> Tetrahydrofolate. Tetrahydrofolate + NAD+ <=> Dihydrofolate + NADH + H+ (R00936, EC 1.5.1.3). Catalysed by dihydrofolate reductase: C7W88_04070. Alternatively: Tetrahydrofolate + NADP+ <=> Dihydrofolate + NADPH + H+ (R00939, EC 1.5.1.3). Catalysed by dihydrofolate reductase: C7W88_04070.

Pentose phosphate pathway (Pentose phosphate cycle) (module M00004, partly present):
1) beta-D-Glucose 6-phosphate <=> D-Glucono-1,5-lactone 6-phosphate. Reaction R02736 (zwf), as in step 1 of module M00008. Alternatively: beta-D-Glucose 6-phosphate + NAD+ <=> D-Glucono-1,5-lactone 6-phosphate + NADH + H+ (R10907, EC 1.1.1.363). Catalysed by glucose-6-phosphate 1-dehydrogenase: zwf.
2) D-Glucono-1,5-lactone 6-phosphate <=> 6-Phospho-D-gluconate. Reaction R02035 (C7W88_12345), as in step 2 of module M00008.
3) 6-Phospho-D-gluconate <=> D-Ribulose 5-phosphate. Reaction R01528 or R10221.
4) D-Ribulose 5-phosphate <=> D-Xylulose 5-phosphate. Reaction R01529 (C7W88_05605), as in step 4 of module M00007.
5) From the product of step 3: D-Ribulose 5-phosphate <=> D-Ribose 5-phosphate. Reaction R01056 (rpiB), as in step 5 of module M00007.
6) D-Ribose 5-phosphate + D-Xylulose 5-phosphate <=> Sedoheptulose 7-phosphate + D-Glyceraldehyde 3-phosphate. Reaction R01641 (tkt), as in step 3 of module M00007.
7) Sedoheptulose 7-phosphate + D-Glyceraldehyde 3-phosphate <=> D-Erythrose 4-phosphate + D-Fructose 6-phosphate. Reaction R08575 (fsa), as in step 2 of module M00007.
8) D-Erythrose 4-phosphate + D-Xylulose 5-phosphate <=> D-Fructose 6-phosphate + D-Glyceraldehyde 3-phosphate. Reaction R01067 (tkt), as in step 1 of module M00007.
9) D-Fructose 6-phosphate <=> alpha-D-Glucose 6-phosphate. alpha-D-Glucose 6-phosphate <=> D-Fructose 6-phosphate (R13199, EC 5.3.1.9). Catalysed by glucose-6-phosphate isomerase: C7W88_11845.
10) alpha-D-Glucose 6-phosphate <=> beta-D-Glucose 6-phosphate (R02739, EC 5.3.1.9). Catalysed by glucose-6-phosphate isomerase: C7W88_11845.

Histidine biosynthesis, PRPP => histidine (module M00026, partly present):
1) 5-Phospho-alpha-D-ribose 1-diphosphate <=> 1-(5-Phospho-D-ribosyl)-ATP. 1-(5-Phospho-D-ribosyl)-ATP + Diphosphate <=> ATP + 5-Phospho-alpha-D-ribose 1-diphosphate (R01071, EC 2.4.2.17). Catalysed by ATP phosphoribosyltransferase: C7W88_07385.
